Genome-scale model of Yarrowia lipolytica W29 (yhong075-sketch/iyali26_gem): Inositol phosphate metabolism
Organism: Yarrowia lipolytica
68 reactions and 33 genes.

1. 4PP-IP5 depyrophosphorylation to IP6 (R53), EC 3.6.1.52, 2.7.4.24
   H2O + 4-diphospho-1D-myo-inositol pentakisphosphate <-> phosphate + myo-inositol hexakisphosphate  (cytoplasm)
   Genes: YALI1_B17927g or COBRAProtein53
   MetaNetX MNXR197717

2. 5-diphosphoinositol-1,2,3,4,6-pentakisphosphate synthase (R63), EC 2.7.4.21, 2.7.-.-
   myo-inositol hexakisphosphate + ATP -> 13 H+_p+1 + ADP + 5-diphospho-1D-myo-inositol pentakisphosphate  (cytoplasm)
   Genes: YALI1_F18897g
   Rhea 10276, 10277; KEGG R08964; MetaNetX MNXR112453

3. 5-diphosphoinositol-1,2,3,4,6-pentakisphosphate diphosphohydrolase (R62), EC 3.6.1.52
   H2O + 5-diphospho-1D-myo-inositol pentakisphosphate + 13 H+_p+1 -> phosphate + myo-inositol hexakisphosphate  (cytoplasm)
   Genes: COBRAProtein53
   Rhea 22384, 22385; KEGG R05779; MetaNetX MNXR188674

4. 5PP-IP5 pyrophosphorylation to 4,5-PP2-IP4 (R68), EC 2.7.4.24
   13 H+_p+1 + phosphate + 5-diphospho-1D-myo-inositol pentakisphosphate <-> H2O + 4,5-bis(diphospho)-1D-myo-inositol tetrakisphosphate  (cytoplasm)
   Genes: YALI1_B17927g
   Rhea 22384, 22385; KEGG R05779; MetaNetX MNXR188674

5. 5PP-IP5 pyrophosphorylation to 5,6-PP2-IP4 (R69), EC 2.7.4.24
   13 H+_p+1 + phosphate + 5-diphospho-1D-myo-inositol pentakisphosphate <-> H2O + 5,6-bis(diphospho)-1D-myo-inositol tetrakisphosphate  (cytoplasm)
   Genes: YALI1_B17927g
   MetaNetX MNXR192582

6. diphosphoinositol-1,3,4,6-tetrakisphosphate diphosphohydrolase (R284)
   3 H2O + 5,6-bis(diphospho)-1D-myo-inositol tetrakisphosphate -> 6 H+_p+1 + 3 phosphate + myo-inositol 1,3,4,5,6-pentakisphosphate  (cytoplasm)
   Genes: COBRAProtein53
   MetaNetX MNXR142533

7. diphosphoinositol-1,3,4,6-tetrakisphosphate synthase (R285), EC 2.7.1.158, 2.7.-.-
   5 H+_p+1 + 2 phosphate + ATP + myo-inositol 1,3,4,5,6-pentakisphosphate -> 2 H2O + ADP + 5,6-bis(diphospho)-1D-myo-inositol tetrakisphosphate  (cytoplasm)
   Genes: YALI1_F18897g
   MetaNetX MNXR142534

8. myo-inositol 1-phosphatase (R558), EC 3.1.3.25
   H2O + 1D-myo-inositol 1-phosphate + 2 H+_p+1 -> phosphate + myo-inositol  (cytoplasm)
   Genes: YALI1_D05440g
   MetaNetX MNXR100828

9. 4PP-IP5 pyrophosphorylation to 4,5-PP2-IP4 (R54), EC 2.7.-.-
   4-diphospho-1D-myo-inositol pentakisphosphate + ATP -> 4,5-bis(diphospho)-1D-myo-inositol tetrakisphosphate + ADP  (cytoplasm)
   Genes: YALI1_F18897g

10. 6PP-IP5 depyrophosphorylation to IP6 (R72), EC 3.6.1.52, 2.7.4.24
   H2O + 6-diphospho-1D-myo-inositol pentakisphosphate -> phosphate + myo-inositol hexakisphosphate  (cytoplasm)
   Genes: YALI1_B17927g or COBRAProtein53

11. 6PP-IP5 pyrophosphorylation to 5,6-PP2-IP4 (R73), EC 2.7.-.-
   ATP + 6-diphospho-1D-myo-inositol pentakisphosphate -> ADP + 5,6-bis(diphospho)-1D-myo-inositol tetrakisphosphate  (cytoplasm)
   Genes: YALI1_F18897g
   MetaNetX MNXR138712

12. myo-inositol-1-phosphate synthase (R559), EC 5.5.1.4
   D-glucose 6-phosphate -> 1D-myo-inositol 1-phosphate + 2 H+_p+1  (cytoplasm)
   Genes: YALI1_B05798g
   MetaNetX MNXR101572

13. phosphatidylinositol 3-kinase (R665), EC 2.7.1.137
   ATP + 1-phosphatidyl-1D-myo-inositol -> 1-phosphatidyl-1D-myo-inositol 3-phosphate + ADP + H+_p+1  (vacuolar membrane)
   Genes: YALI1_F13097g or COBRAProtein584
   MetaNetX MNXR102816

14. 1-phosphatidylinositol-3-phosphate 5-kinase (R7), EC 2.7.1.150
   1-phosphatidyl-1D-myo-inositol 3-phosphate + ATP -> 1-phosphatidyl-1D-myo-inositol 3,5-bisphosphate + ADP + H+_p+1  (vacuolar membrane)
   Genes: YALI1_E34425g
   KEGG R05802; MetaNetX MNXR189802

15. PI 3,5-P2 phosphatase (R1757)
   1-phosphatidyl-1D-myo-inositol 3,5-bisphosphate + H2O -> 1-phosphatidyl-1D-myo-inositol 3-phosphate + phosphate  (vacuolar membrane)
   Genes: YALI1_E39248g and YALI1_B29562g

16. phosphatidylinositol 4-kinase (R1716), EC 2.7.1.67
   ATP + 1-phosphatidyl-1D-myo-inositol -> ADP + H+_p+1 + 1-phosphatidyl-1D-myo-inositol 4-phosphate  (vacuolar membrane)
   Genes: COBRAProtein899
   MetaNetX MNXR102825

17. lysoPI acyltransferase, ER membrane (R1719)
   acyl-CoA + sn-2-acyl-1-lysophosphatidylinositol <-> CoA + 1-phosphatidyl-1D-myo-inositol  (endosomal membrane)
   Genes: YALI1_F04157g

18. PI 4,5-P2 phospholipase C (R1740), EC 3.1.4.11
   H2O + 1-phosphatidyl-1D-myo-inositol 4,5-bisphosphate -> H+_p+1 + diglyceride + 1D-myo-inositol 1,4,5-trisphosphate  (cytoplasm)
   Genes: YALI1_C05570g

19. PI 3-P phosphatase (R1746)
   H2O + 1-phosphatidyl-1D-myo-inositol 3-phosphate -> phosphate + 1-phosphatidyl-1D-myo-inositol  (endosomal membrane)
   Genes: YALI1_D07665g

20. PI 3-P phosphatase (R1747)
   H2O + 1-phosphatidyl-1D-myo-inositol 3-phosphate -> phosphate + 1-phosphatidyl-1D-myo-inositol  (Golgi membrane)
   Genes: YALI1_D07665g

21. inositolphosphotransferase (R1815), EC 4.6.1.13
   mannosylinositol phosphorylceramide A (C24) [Golgi apparatus] + 1-phosphatidyl-1D-myo-inositol [Golgi membrane] -> inositol phosphomannosylinositol phosphoceramide A (C24) [Golgi apparatus] + diglyceride [Golgi membrane]
   Genes: YALI1_E19647g Closed in the default model.

22. inositolphosphotransferase (R1816), EC 4.6.1.13
   mannosylinositol phosphorylceramide A (C26) [Golgi apparatus] + 1-phosphatidyl-1D-myo-inositol [Golgi membrane] -> inositol phosphomannosylinositol phosphoceramide A (C26) [Golgi apparatus] + diglyceride [Golgi membrane]
   Genes: YALI1_E19647g Closed in the default model.

23. inositolphosphotransferase (R1817), EC 4.6.1.13
   mannosylinositol phosphorylceramide B' (C24) [Golgi apparatus] + 1-phosphatidyl-1D-myo-inositol [Golgi membrane] -> inositol phosphomannosylinositol phosphoceramide B' (C24) [Golgi apparatus] + diglyceride [Golgi membrane]
   Genes: YALI1_E19647g Closed in the default model.

24. Reaction (R2048)
   mannosylinositol phosphorylceramide B' (C24) + 1D-myo-inositol 1-phosphate + 2 H+_p+1 <-> inositol phosphomannosylinositol phosphoceramide B' (C24) + H2O  (Golgi apparatus)
   Genes: COBRAProtein990

25. inositolphosphotransferase (R1818), EC 4.6.1.13
   mannosylinositol phosphorylceramide B' (C26) [Golgi apparatus] + 1-phosphatidyl-1D-myo-inositol [Golgi membrane] -> inositol phosphomannosylinositol phosphoceramide B' (C26) [Golgi apparatus] + diglyceride [Golgi membrane]
   Genes: YALI1_E19647g Closed in the default model.

26. inositolphosphotransferase (R1819), EC 4.6.1.13
   mannosylinositol phosphorylceramide B (C24) [Golgi apparatus] + 1-phosphatidyl-1D-myo-inositol [Golgi membrane] -> inositol phosphomannosylinositol phosphoceramide B (C24) [Golgi apparatus] + diglyceride [Golgi membrane]
   Genes: YALI1_E19647g Closed in the default model.

27. inositolphosphotransferase (R1820), EC 4.6.1.13
   mannosylinositol phosphorylceramide B (C26) [Golgi apparatus] + 1-phosphatidyl-1D-myo-inositol [Golgi membrane] -> inositol phosphomannosylinositol phosphoceramide B (C26) [Golgi apparatus] + diglyceride [Golgi membrane]
   Genes: YALI1_E19647g Closed in the default model.

28. inositolphosphotransferase (R1821), EC 4.6.1.13
   mannosylinositol phosphorylceramide C (C24) [Golgi apparatus] + 1-phosphatidyl-1D-myo-inositol [Golgi membrane] -> inositol phosphomannosylinositol phosphoceramide C (C24) [Golgi apparatus] + diglyceride [Golgi membrane]
   Genes: YALI1_E19647g Closed in the default model.

29. inositolphosphotransferase (R1822), EC 4.6.1.13
   mannosylinositol phosphorylceramide C (C26) [Golgi apparatus] + 1-phosphatidyl-1D-myo-inositol [Golgi membrane] -> inositol phosphomannosylinositol phosphoceramide C (C26) [Golgi apparatus] + diglyceride [Golgi membrane]
   Genes: YALI1_E19647g Closed in the default model.

30. inositolphosphotransferase (R1823), EC 4.6.1.13
   mannosylinositol phosphorylceramide D (C24) [Golgi apparatus] + 1-phosphatidyl-1D-myo-inositol [Golgi membrane] -> inositol phosphomannosylinositol phosphoceramide D (C24) [Golgi apparatus] + diglyceride [Golgi membrane]
   Genes: YALI1_E19647g Closed in the default model.

31. inositolphosphotransferase (R1824), EC 4.6.1.13
   mannosylinositol phosphorylceramide D (C26) [Golgi apparatus] + 1-phosphatidyl-1D-myo-inositol [Golgi membrane] -> inositol phosphomannosylinositol phosphoceramide D (C26) [Golgi apparatus] + diglyceride [Golgi membrane]
   Genes: YALI1_E19647g Closed in the default model.

32. IPC synthase (R1825), EC 4.6.1.13
   ceramide-2'-(C24) [Golgi apparatus] + 1-phosphatidyl-1D-myo-inositol [Golgi membrane] -> diglyceride [Golgi membrane] + inositol-P-ceramide B'-(C24) [Golgi apparatus]
   Genes: YALI1_E19647g Closed in the default model.

33. IPC synthase (R1826), EC 4.6.1.13
   ceramide-2'-(C26) [Golgi apparatus] + 1-phosphatidyl-1D-myo-inositol [Golgi membrane] -> diglyceride [Golgi membrane] + inositol-P-ceramide B'-(C26) [Golgi apparatus]
   Genes: YALI1_E19647g Closed in the default model.

34. IPC synthase (R1827), EC 4.6.1.13
   ceramide-3-(C24) [Golgi apparatus] + 1-phosphatidyl-1D-myo-inositol [Golgi membrane] -> diglyceride [Golgi membrane] + inositol-P-ceramide C-(C24) [Golgi apparatus]
   Genes: YALI1_E19647g Closed in the default model.

35. IPC synthase (R1828), EC 4.6.1.13
   ceramide-3-(C26) [Golgi apparatus] + 1-phosphatidyl-1D-myo-inositol [Golgi membrane] -> diglyceride [Golgi membrane] + inositol-P-ceramide C-(C26) [Golgi apparatus]
   Genes: YALI1_E19647g Closed in the default model.

36. IPC synthase (R1829), EC 4.6.1.13
   ceramide-1-(C24) [Golgi apparatus] + 1-phosphatidyl-1D-myo-inositol [Golgi membrane] -> diglyceride [Golgi membrane] + inositol-P-ceramide A-(C24) [Golgi apparatus]
   Genes: YALI1_E19647g Closed in the default model.

37. IPC synthase (R1830), EC 4.6.1.13
   ceramide-1-(C26) [Golgi apparatus] + 1-phosphatidyl-1D-myo-inositol [Golgi membrane] -> diglyceride [Golgi membrane] + inositol-P-ceramide A-(C26) [Golgi apparatus]
   Genes: YALI1_E19647g Closed in the default model.

38. IPC synthase (R1831), EC 4.6.1.13
   ceramide-2-(C24) [Golgi apparatus] + 1-phosphatidyl-1D-myo-inositol [Golgi membrane] -> diglyceride [Golgi membrane] + inositol-P-ceramide B-(C24) [Golgi apparatus]
   Genes: YALI1_E19647g Closed in the default model.

39. IPC synthase (R1832), EC 4.6.1.13
   ceramide-2-(C26) [Golgi apparatus] + 1-phosphatidyl-1D-myo-inositol [Golgi membrane] -> diglyceride [Golgi membrane] + inositol-P-ceramide B-(C26) [Golgi apparatus]
   Genes: YALI1_E19647g Closed in the default model.

40. IPC synthase (R1833), EC 4.6.1.13
   ceramide-4-(C24) [Golgi apparatus] + 1-phosphatidyl-1D-myo-inositol [Golgi membrane] -> diglyceride [Golgi membrane] + inositol-P-ceramide D-(C24) [Golgi apparatus]
   Genes: YALI1_E19647g Closed in the default model.

41. IPC synthase (R1834), EC 4.6.1.13
   ceramide-4-(C26) [Golgi apparatus] + 1-phosphatidyl-1D-myo-inositol [Golgi membrane] -> diglyceride [Golgi membrane] + inositol-P-ceramide D-(C26) [Golgi apparatus]
   Genes: YALI1_E19647g Closed in the default model.

42. phosphatidylinositol 4-kinase (R1837), EC 2.7.1.67
   ATP + 1-phosphatidyl-1D-myo-inositol -> H+_p+1 + ADP + 1-phosphatidyl-1D-myo-inositol 4-phosphate  (Golgi membrane)
   Genes: YALI1_B03719g or YALI1_E18242g
   MetaNetX MNXR102825

43. PI 4-P phosphatase (R1751)
   H2O + 1-phosphatidyl-1D-myo-inositol 4-phosphate -> phosphate + 1-phosphatidyl-1D-myo-inositol  (Golgi membrane)
   Genes: YALI1_D07665g

44. PI 3,5-P2 phosphatase (R1753), EC 3.1.3.36
   H2O + 1-phosphatidyl-1D-myo-inositol 3,5-bisphosphate -> phosphate + 1-phosphatidyl-1D-myo-inositol 3-phosphate  (cytoplasm)
   Genes: YALI1_D08205g

45. PI 3-P phosphatase (R1745), EC 3.1.3.36
   H2O + 1-phosphatidyl-1D-myo-inositol 3-phosphate -> phosphate + 1-phosphatidyl-1D-myo-inositol  (cytoplasm)
   Genes: YALI1_D08205g or COBRAProtein918

46. 1-Phosphatidyl-D-myo-inositol inositolphosphohydrolase (R2171), EC 4.6.1.13, 3.1.4.11, 3.1.4.3
   100 H2O + 1-phosphatidyl-1D-myo-inositol -> 100 H+_p+1 + 100 1D-myo-inositol 1-phosphate + 1,2-Diacyl-sn-glycerol  (cytoplasm)
   Genes: YALI1_D13510g
   KEGG R03332; MetaNetX MNXR148100

47. PI 4,5-P2 phosphatase (R1755), EC 3.1.3.36
   H2O + 1-phosphatidyl-1D-myo-inositol 4,5-bisphosphate -> phosphate + 1-phosphatidyl-1D-myo-inositol 4-phosphate  (cytoplasm)
   Genes: YALI1_D08205g
   KEGG R04404; MetaNetX MNXR189810

48. PI 4-P phosphatase (R1749), EC 3.1.3.36
   H2O + 1-phosphatidyl-1D-myo-inositol 4-phosphate -> phosphate + 1-phosphatidyl-1D-myo-inositol  (cytoplasm)
   Genes: YALI1_D08205g
   KEGG R04404; MetaNetX MNXR189810

49. PI 4,5-P2 phosphatase (R1756)
   H2O + 1-phosphatidyl-1D-myo-inositol 4,5-bisphosphate -> phosphate + 1-phosphatidyl-1D-myo-inositol 4-phosphate  (endosomal membrane)
   Genes: YALI1_F16045g

50. PI 4-P phosphatase (R1750)
   H2O + 1-phosphatidyl-1D-myo-inositol 4-phosphate -> phosphate + 1-phosphatidyl-1D-myo-inositol  (endosomal membrane)
   Genes: YALI1_D07665g

51. phosphatidylinositol 4-kinase (R1838), EC 2.7.1.67
   ATP + 1-phosphatidyl-1D-myo-inositol -> H+_p+1 + ADP + 1-phosphatidyl-1D-myo-inositol 4-phosphate  (nucleus)
   Genes: YALI1_B03719g
   MetaNetX MNXR102825

52. phosphatidylinositol-4-phosphate 5-kinase (R1840), EC 2.7.1.68
   ATP + 1-phosphatidyl-1D-myo-inositol 4-phosphate -> H+_p+1 + ADP + 1-phosphatidyl-1D-myo-inositol 4,5-bisphosphate  (nucleus)
   Genes: YALI1_F30903g
   KEGG R03469; MetaNetX MNXR189816

53. PI 4,5-P2 phospholipase C (R1741), EC 3.1.4.11
   H2O + 1-phosphatidyl-1D-myo-inositol 4,5-bisphosphate -> H+_p+1 + 1D-myo-inositol 1,4,5-trisphosphate + diglyceride  (nucleus)
   Genes: YALI1_C05570g

54. inositol-1,3,4,5,6-pentakisphosphate 2-kinase (R422), EC 2.7.1.158
   ATP + H+_p+1 + myo-inositol 1,3,4,5,6-pentakisphosphate -> ADP + myo-inositol hexakisphosphate  (nucleus)
   Genes: COBRAProtein446
   Rhea 20313, 20314; KEGG R05202; MetaNetX MNXR192570

55. inositol-1,3,4,5-triphosphate 6-kinase, nucleus (R423), EC 2.7.-.-
   ATP + H+_p+1 + 1D-myo-inositol 1,3,4,5-tetrakisphosphate -> myo-inositol 1,3,4,5,6-pentakisphosphate + ADP  (nucleus)
   Genes: YALI1_B14978g
   KEGG R10953; MetaNetX MNXR188397

56. inositol-1,4,5,6- tetrakisphosphate 3-kinase, nucleus (R424), EC 2.7.1.151, 2.7.-.-
   ATP + H+_p+1 + 1D-myo-inositol 1,4,5,6-tetrakisphosphate -> myo-inositol 1,3,4,5,6-pentakisphosphate + ADP  (nucleus)
   Genes: YALI1_B14978g
   Rhea 17717, 17718; KEGG R05800; MetaNetX MNXR190668

57. inositol-1,4,5-triphosphate 6-kinase, nucleus (R425), EC 2.7.1.151, 2.7.-.-
   ATP + 1D-myo-inositol 1,4,5-trisphosphate -> 8 H+_p+1 + ADP + 1D-myo-inositol 1,4,5,6-tetrakisphosphate  (nucleus)
   Genes: YALI1_B14978g
   Rhea 17717, 17718; KEGG R05800; MetaNetX MNXR190668

58. inositol-1,4,5-trisphosphate 3-kinase, nucleus (R426), EC 2.7.1.127, 2.7.-.-
   ATP + 1D-myo-inositol 1,4,5-trisphosphate -> 8 H+_p+1 + ADP + 1D-myo-inositol 1,3,4,5-tetrakisphosphate  (nucleus)
   Genes: YALI1_B14978g
   Rhea 11020, 11021; KEGG R03433; MetaNetX MNXR188405

59. Reaction (R2045), EC 3.1.1.5
   sn-glycero-3-phosphocholine + fatty acid -> 1-acylglycerophosphocholine  (extracellular)
   Genes: YALI1_F25649g or YALI1_F18979g or YALI1_E19263g or YALI1_D10495g or COBRAProtein910

60. Reaction (R2046)
   GDP-alpha-D-mannose + inositol-P-ceramide B' (C24) <-> mannosylinositol phosphorylceramide B' (C24)  (Golgi apparatus)
   Genes: COBRAProtein989

61. 1-phosphatidylinositol-3-phosphate 5-kinase (R8), EC 2.7.1.150, 2.7.1.68
   1-phosphatidyl-1D-myo-inositol 3-phosphate + ATP -> 1-phosphatidyl-1D-myo-inositol 3,5-bisphosphate + ADP + H+_p+1  (endosome)
   Genes: YALI1_F30903g
   KEGG R05802; MetaNetX MNXR189802

62. PI 3,5-P2 phosphatase (R1752), EC 3.1.3.36
   1-phosphatidyl-1D-myo-inositol 3,5-bisphosphate + H2O -> 1-phosphatidyl-1D-myo-inositol 3-phosphate + phosphate  (endosome)
   Genes: YALI1_D08205g

63. PI 3-P phosphatase (R1744), EC 3.1.3.36
   1-phosphatidyl-1D-myo-inositol 3-phosphate + H2O -> phosphate + 1-phosphatidyl-1D-myo-inositol  (endosome)
   Genes: YALI1_D08205g

64. phosphatidylinositol 4-kinase (R1717), EC 2.7.1.67
   ATP + 1-phosphatidyl-1D-myo-inositol -> ADP + H+_p+1 + 1-phosphatidyl-1D-myo-inositol 4-phosphate  (endosome)
   Genes: YALI1_E33150g or COBRAProtein899
   MetaNetX MNXR102825

65. phosphatidylinositol-4-phosphate 5-kinase (R1718), EC 2.7.1.68
   ATP + 1-phosphatidyl-1D-myo-inositol 4-phosphate -> ADP + H+_p+1 + 1-phosphatidyl-1D-myo-inositol 4,5-bisphosphate  (endosome)
   Genes: YALI1_F30903g
   KEGG R03469; MetaNetX MNXR189816

66. PI 4,5-P2 phosphatase (R1754), EC 3.1.3.36
   H2O + 1-phosphatidyl-1D-myo-inositol 4,5-bisphosphate -> phosphate + 1-phosphatidyl-1D-myo-inositol 4-phosphate  (endosome)
   Genes: YALI1_D08205g
   KEGG R04404; MetaNetX MNXR189810

67. PI 4-P phosphatase (R1748), EC 3.1.3.36
   H2O + 1-phosphatidyl-1D-myo-inositol 4-phosphate -> phosphate + 1-phosphatidyl-1D-myo-inositol  (endosome)
   Genes: YALI1_D08205g
   KEGG R04404; MetaNetX MNXR189810

68. PI phospholipase B (R1738), EC 3.1.1.5
   H2O + 1-phosphatidyl-1D-myo-inositol -> H+_p+1 + fatty acid + 1-acylglycerophosphoinositol  (endosome)
   Genes: YALI1_E19263g or YALI1_D10495g or COBRAProtein910 or COBRAProtein913